Ubiquinone and other terpenoid-quinone biosynthesis in Blautia nov ERR2221279
Subsystem of AGORA2 Blautia nov ERR2221279, a genome-scale metabolic model of Blautia nov ERR2221279, version 2.01. It holds 20 reactions and 7 genes.

reaction | equation | compartment | EC | gene rule | PMID
AMMQT8: S-adenosylmethione:2-demthylmenaquinone methyltransferase (menaquinone 8) | 2-Demethylmenaquinone 8 + S-Adenosyl-L-methionine -> S-Adenosyl-L-homocysteine + H+ + Menaquinone 8 | cytosol | - | ERR2221279.contigs.RAST.CDS.3019 | -
PHYQS: 2-heptaprenyl-1,4-naphthoquinone methyltransferase (EC 2.1.1.163) | S-Adenosyl-L-methionine + Demethylphylloquinone <-> S-Adenosyl-L-homocysteine + H+ + phylloquinone | cytosol | 2.1.1.- | ERR2221279.contigs.RAST.CDS.3019 | -
CHRPL: Chorismate pyruvate lyase | chorismate -> 4-hydroxybenzoate + Pyruvate | cytosol | 4.1.3.40 | - | -
HBZOPT: Hydroxybenzoate octaprenyltransferase | 4-hydroxybenzoate + all-trans-Octaprenyl diphosphate -> 3-Octaprenyl-4-hydroxybenzoate + Diphosphate | cytosol | 2.5.1.39 | - | -
OPHBDC: Octaprenyl-hydroxybenzoate decarboxylase | 3-Octaprenyl-4-hydroxybenzoate + H+ -> 2-Octaprenylphenol + CO2 | cytosol | 4.1.1.- | ERR2221279.contigs.RAST.CDS.1090 | -
OPHHX3: 2-Octaprenylphenol hydroxylase (anaerobic) | 2-Octaprenylphenol + 2 ATP + 3 H2O + NAD+ -> 2-Octaprenyl-6-hydroxyphenol + 2 ADP + 3 H+ + NADH + 2 phosphate | cytosol | - | - | -
OHPHM: 2-octaprenyl-6-hydroxyphenol methylase | 2-Octaprenyl-6-hydroxyphenol + S-Adenosyl-L-methionine -> 2-Octaprenyl-6-methoxyphenol + S-Adenosyl-L-homocysteine + H+ | cytosol | 2.1.1.222, 2.1.1.64 | - | -
OMPHHX3: 2-octaprenyl-6-methoxyphenol hydroxylase (anaerobic) | 2-Octaprenyl-6-methoxyphenol + 2 ATP + 3 H2O + NAD+ -> 2-Octaprenyl-6-methoxy-1,4-benzoquinol + 2 ADP + 3 H+ + NADH + 2 phosphate | cytosol | 1.14.13.- | - | -
OMBZLM: 2-Octaprenyl-6-methoxy-benzoquinol methylase | 2-Octaprenyl-6-methoxy-1,4-benzoquinol + S-Adenosyl-L-methionine -> 2-Octaprenyl-3-methyl-6-methoxy- 1,4-benzoquinol + S-Adenosyl-L-homocysteine + H+ | cytosol | 2.1.1.201 | - | -
OMMBLHX3: 2-Octaprenyl-3-methyl-6-methoxy-1,4-benzoquinol hydroxylase (anaerobic) | 2-Octaprenyl-3-methyl-6-methoxy- 1,4-benzoquinol + 2 ATP + 3 H2O + NAD+ -> 2-Octaprenyl-3-methyl-5-hydroxy-6-methoxy-1,4-benzoquinol + 2 ADP + 3 H+ + NADH + 2 phosphate | cytosol | 1.14.13.- | - | -
DMQMT: 3-Dimethylubiquinonol 3-methyltransferase | 2-Octaprenyl-3-methyl-5-hydroxy-6-methoxy-1,4-benzoquinol + S-Adenosyl-L-methionine -> S-Adenosyl-L-homocysteine + H+ + Ubiquinol-8 | cytosol | 2.1.1.64 | - | -
ICHORS: isochorismate synthase | chorismate <-> Isochorismate | cytosol | 5.4.99.6 | ERR2221279.contigs.RAST.CDS.1126 or ERR2221279.contigs.RAST.CDS.1126 | -
SEPHCHS: 2-succinyl-5-enolpyruvyl-6-hydroxy-3-cyclohexene-1-carboxylic-acid synthase | 2-Oxoglutarate + H+ + Isochorismate -> 2-Succinyl-5-enolpyruvyl-6-hydroxy-3-cyclohexene-1-carboxylate + CO2 | cytosol | 2.2.1.9 | ERR2221279.contigs.RAST.CDS.1127 | -
SHCHCS3: 2-succinyl-6-hydroxy-2,4-cyclohexadiene-1-carboxylate synthase | 2-Succinyl-5-enolpyruvyl-6-hydroxy-3-cyclohexene-1-carboxylate -> 2-Succinyl-6-hydroxy-2,4-cyclohexadiene-1-carboxylate + Pyruvate | cytosol | 4.2.99.20 | ERR2221279.contigs.RAST.CDS.1129 | -
SUCBZS: O-succinylbenzoate-CoA synthase | 2-Succinyl-6-hydroxy-2,4-cyclohexadiene-1-carboxylate -> H2O + o-Succinylbenzoate | cytosol | 4.2.1.- | - | -
SUCBZL: o-succinylbenzoate-CoA ligase | ATP + CoA + o-Succinylbenzoate -> AMP + Diphosphate + O-Succinylbenzoyl-CoA | cytosol | 6.2.1.26 | ERR2221279.contigs.RAST.CDS.676 | -
DHNAS: 1,4-dihydroxy-2-naphthoyl-CoA synthase | H+ + O-Succinylbenzoyl-CoA -> 1,4-Dihydroxy-2-naphthoyl-CoA + H2O | cytosol | - | ERR2221279.contigs.RAST.CDS.1130 | -
NPHS: naphthoate synthase | O-Succinylbenzoyl-CoA -> CoA + 1,4-Dihydroxy-2-naphthoate | cytosol | 4.1.3.36 | ERR2221279.contigs.RAST.CDS.1130 | -
DHNAOT4: 1,4-dihydroxy-2-naphthoate octaprenyltransferase | 1,4-Dihydroxy-2-naphthoate + H+ + all-trans-Octaprenyl diphosphate -> 2-Demethylmenaquinol 8 + CO2 + Diphosphate | cytosol | 2.5.1.74 | - | -
AMMQLT8: S-adenosylmethione:2-demthylmenaquinole methyltransferase (menaquinone 8) | 2-Demethylmenaquinol 8 + S-Adenosyl-L-methionine -> S-Adenosyl-L-homocysteine + H+ + Menaquinol 8 | cytosol | 2.1.1.163 | - | -

Genes: ERR2221279.contigs.RAST.CDS.3019, ERR2221279.contigs.RAST.CDS.1130, ERR2221279.contigs.RAST.CDS.1126, ERR2221279.contigs.RAST.CDS.1090, ERR2221279.contigs.RAST.CDS.1127, ERR2221279.contigs.RAST.CDS.1129, ERR2221279.contigs.RAST.CDS.676